Ribosome biogenesis in eukaryotes - Arthrobacter sp. TES
KEGG pathway artt03008
Organism: Arthrobacter sp. TES (Prokaryotes > Bacteria > Actinomycetota > Arthrobacter)
The steps and any description are KEGG's general ones. This genome's genes are matched to them by orthology.
Only part of this genome's gene assignments is listed here.
Class: Genetic Information Processing > Translation

[Genes]
orn (IG195_16150): oligoribonuclease [K13288; EC 3.1.-.-]
